Pathway: Quorum sensing - Devosia sp. D6-9
KEGG pathway devd02024
Organism: Devosia sp. D6-9 (Prokaryotes > Bacteria > Alphaproteobacteria > Devosia)
Projected from a reference pathway through KEGG orthologs, so not all of it need apply to this organism.
Only part of this genome's gene assignments is listed here.
Class: Cellular Processes > Cellular community - prokaryotes

Genes:
GHV40_15550: 3-deoxy-7-phosphoheptulonate synthase class II [K01626; EC 2.5.1.54]
trpE (GHV40_12450): anthranilate synthase component I [K01657; EC 4.1.3.27]
GHV40_12455: aminodeoxychorismate/anthranilate synthase component II [K01658; EC 4.1.3.27]
GHV40_04165: AMP-binding protein [K01897; EC 6.2.1.3]
GHV40_11965: ATP-binding cassette domain-containing protein [K01996]
GHV40_11850: branched-chain amino acid ABC transporter permease [K01997]
GHV40_12045: branched-chain amino acid ABC transporter permease [K01997]
GHV40_15005: branched-chain amino acid ABC transporter permease [K01997]
GHV40_03295: dipeptide ABC transporter ATP-binding protein [K02031]
GHV40_10220: dipeptide ABC transporter ATP-binding protein [K02031]
GHV40_11775: ATP-binding cassette domain-containing protein [K02031]
GHV40_14615: dipeptide ABC transporter ATP-binding protein [K02031]
GHV40_20370: ATP-binding cassette domain-containing protein [K02031]
GHV40_14620: ABC transporter permease subunit [K02034]
GHV40_04940: hypothetical protein [K02035]
GHV40_09770: ABC transporter substrate-binding protein [K02035]
GHV40_18640: ABC transporter substrate-binding protein [K02035]
GHV40_02615: ATP-binding cassette domain-containing protein [K02052]
GHV40_19995: ABC transporter permease subunit [K02054]
GHV40_09720: extracellular solute-binding protein [K02055]
secA (GHV40_03435): preprotein translocase subunit SecA [K03070; EC 7.4.2.8]
secB (GHV40_03870): preprotein translocase subunit SecB [K03071]
secE (GHV40_09015): preprotein translocase subunit SecE [K03073]
secG (GHV40_12435): preprotein translocase subunit SecG [K03075]
secY (GHV40_09190): preprotein translocase subunit SecY [K03076]
ftsY (GHV40_02515): fused signal recognition particle receptor [K03110]
yajC (GHV40_11200): preprotein translocase subunit YajC [K03210]
yidC (GHV40_19040): YidC/Oxa1 family membrane protein insertase [K03217]
hfq (GHV40_12115): host factor-I protein [K03666]
GHV40_04205: ATP-binding cassette domain-containing protein [K10823]
GHV40_04875: ATP-binding cassette domain-containing protein [K10823]
secD (GHV40_11205): SecD/SecF fusion protein [K12257]
GHV40_04185: peptide ABC transporter substrate-binding protein [K15580]
GHV40_19205: peptide ABC transporter substrate-binding protein [K15580]
GHV40_04195: ABC transporter permease subunit [K15582]
GHV40_04200: ATP-binding cassette domain-containing protein [K15583]
GHV40_04870: ATP-binding cassette domain-containing protein [K15583]
GHV40_18855: ATP-binding cassette domain-containing protein [K15583]
